One subsystem of Lactobacillus crispatus strain UMNLC19 (Tjmoutinho/Lactobacillus), a genome-scale metabolic model of Lactobacillus crispatus: 3 reactions and 1 gene.
The model file names no subsystems; reactions are grouped by the subsystem or pathway that their identifiers have in BiGG, VMH, KEGG or MetaCyc, so a group may be only a fragment of its pathway.

1. rxn07875, EC 1.2.1.-, 1.2.1.86
   H2O + NAD + Geranial <-> NADH + 2 H+ + Geranic acid  (cytosol)
   Genes: 47770__SBML_DOTSSBML_DOT__peg_._1161

2. rxn07876, EC 1.2.1.-
   H2O + NAD + (R)-(+)-Citronellal <-> NADH + 2 H+ + Citronellate  (cytosol)
   Genes: 47770__SBML_DOTSSBML_DOT__peg_._1161

3. rxn07885, EC 1.2.1.-
   H2O + NAD + (S)-(-)-Citronellal <-> NADH + 2 H+ + Citronellate  (cytosol)
   Genes: 47770__SBML_DOTSSBML_DOT__peg_._1161

Subsystem: Geraniol degradation